One subsystem of AGORA 1.03 Dermacoccus nishinomiyaensis, a genome-scale metabolic model of Dermacoccus nishinomiyaensis: 29 reactions and 19 genes.

1. Cobinamide adenyltransferase, EC 2.5.1.17
   ATP + Cobinamide + H+ <-> Adenosyl cobinamide + triphosphate(5-)  (cytosol)
   Genes: g.244937.CDS.1645

2. Adenosyl cobinamide kinase, EC 2.7.1.156
   Adenosyl cobinamide + ATP -> Adenosyl cobinamide phosphate + ADP + H+  (cytosol)
   Genes: g.244937.CDS.1776

3. Adenosyl cobinamide phosphate guanyltransferase, EC 2.7.7.62
   Adenosyl cobinamide phosphate + GTP + H+ -> Adenosine-GDP-cobinamide + Diphosphate  (cytosol)
   Genes: g.244937.CDS.1776

4. Adenosylcobalamin 5-phosphate synthase, EC 2.7.8.26
   Adenosine-GDP-cobinamide + N1-(alpha-D-ribosyl)-5,6-dimethylbenzimidazole -> Adenosylcobalamin + GMP + H+  (cytosol)
   Genes: g.244937.CDS.1932

5. Adenosyl cobinamide kinase (GTP)
   Adenosyl cobinamide + GTP -> Adenosyl cobinamide phosphate + GDP + H+  (cytosol)
   Genes: g.244937.CDS.1776

6. precorrin-2 C20-methyltransferase, EC 2.1.1.151
   S-Adenosyl-L-methionine + cobalt-precorrin 2 -> S-Adenosyl-L-homocysteine + cobalt-precorrin 3 + H+  (cytosol)
   Genes: g.244937.CDS.1474

7. S adenosyl L methionine precorrin 1 C methyltransferase
   S-Adenosyl-L-methionine + Precorrin 1 <-> S-Adenosyl-L-homocysteine + dihydrosirohydrochlorin  (cytosol)
   Genes: g.244937.CDS.2054 or g.244937.CDS.813 or g.244937.CDS.1518

8. S adenosyl L methionine uroporphyrinogen III C methyltransferase
   S-Adenosyl-L-methionine + Uroporphyrinogen III <-> S-Adenosyl-L-homocysteine + H+ + Precorrin 1  (cytosol)
   Genes: g.244937.CDS.1518 or g.244937.CDS.2054 or g.244937.CDS.813

9. precorrin-2 C20-methyltransferase, EC 2.1.1.130
   S-Adenosyl-L-methionine + dihydrosirohydrochlorin -> S-Adenosyl-L-homocysteine + H+ + Precorrin 3 A  (cytosol)
   Genes: g.244937.CDS.1474

10. Cobalamin biosynthesis protein CobG
   H+ + 0.5 O2 + Precorrin 3 A <-> Precorrin 3B  (cytosol)
   Genes: g.244937.CDS.1555

11. precorrin-3B C17-methyltransferase, EC 2.1.1.131
   S-Adenosyl-L-methionine + Precorrin 3B -> S-Adenosyl-L-homocysteine + 3 H+ + Precorrin 4  (cytosol)
   Genes: g.244937.CDS.1474

12. precorrin-4 C11-methyltransferase, EC 2.1.1.133
   S-Adenosyl-L-methionine + Precorrin 4 -> S-Adenosyl-L-homocysteine + H+ + Precorrin 5  (cytosol)
   Genes: g.244937.CDS.1075

13. Precorrin 5 <=> Precorrin 6X, EC 2.1.1.152
   S-Adenosyl-L-methionine + H2O + Precorrin 5 -> acetate + S-Adenosyl-L-homocysteine + H+ + Precorrin 6A  (cytosol)
   Genes: g.244937.CDS.1772

14. precorrin-6A reductase, EC 1.3.1.54
   H+ + NADPH + Precorrin 6A -> NADP+ + Precorrin 6B  (cytosol)
   Genes: g.244937.CDS.947

15. precorrin-6Y C5,15-methyltransferase (decarboxylating), EC 2.1.1.132
   2 S-Adenosyl-L-methionine + Precorrin 6B -> 2 S-Adenosyl-L-homocysteine + CO2 + 2 H+ + Precorrin 8  (cytosol)
   Genes: g.244937.CDS.1013 or g.244937.CDS.1013

16. precorrin-8X methylmutase, EC 5.4.99.61
   H+ + Precorrin 8 -> Hydrogenobyrinate  (cytosol)
   Genes: g.244937.CDS.1576 or g.244937.CDS.1097

17. precorrin-3B C17-methyltransferase, EC 2.1.1.131
   S-Adenosyl-L-methionine + cobalt-precorrin 3 -> S-Adenosyl-L-homocysteine + cobalt-precorrin 4  (cytosol)
   Genes: g.244937.CDS.1474

18. precorrin-4 C11-methyltransferase, EC 2.1.1.133
   S-Adenosyl-L-methionine + cobalt-precorrin 4 -> S-Adenosyl-L-homocysteine + cobalt-precorrin 5 + H+  (cytosol)
   Genes: g.244937.CDS.1075

19. precorrin-6A reductase, EC 1.3.1.54
   cobalt-precorrin 6 + H+ + NADPH -> cobalt-dihydro-precorrin 6 + NADP+  (cytosol)
   Genes: g.244937.CDS.947

20. precorrin-6Y C5,15-methyltransferase (decarboxylating), EC 2.1.1.132
   2 S-Adenosyl-L-methionine + cobalt-dihydro-precorrin 6 -> 2 S-Adenosyl-L-homocysteine + CO2 + cobalt-precorrin 8 + H+  (cytosol)
   Genes: g.244937.CDS.1013

21. precorrin-8X methylmutase, EC 5.4.99.60
   cobalt-precorrin 8 <-> Cobyrinate  (cytosol)
   Genes: g.244937.CDS.1576 or g.244937.CDS.1097

22. cob(II)yrinic acid a,c-diamide reductase
   2 Cob(II)yrinate a,c diamide + NADH -> 2 Cob(I)yrinate a,c diamide + H+ + NAD+  (cytosol)
   Genes: g.244937.CDS.1334

23. cob(I)yrinic acid a,c-diamide adenosyltransferase, EC 2.5.1.17
   ATP + Cob(I)yrinate a,c diamide + H+ -> Adenosyl cobyrinate diamide + triphosphate(5-)  (cytosol)
   Genes: g.244937.CDS.1645

24. adenosylcobyric acid synthase (glutamine-hydrolysing), EC 6.3.5.10
   Adenosyl cobyrinate diamide + 4 ATP + 4 L-glutamine + 4 H2O -> adenosyl-cobyric acid + 4 ADP + 4 L-glutamate(1-) + 4 H+ + 4 phosphate  (cytosol)
   Genes: g.244937.CDS.1921

25. adenosylcobinamide-phosphate synthase, EC 6.3.1.10
   adenosyl-cobyric acid + 1-Aminopropan-2-ol + ATP -> Adenosyl cobinamide + ADP + H+ + phosphate  (cytosol)
   Genes: g.244937.CDS.972

26. adenosylcobinamide-phosphate synthase, EC 6.3.1.10
   adenosyl-cobyric acid + D-1-Aminopropan-2-ol O-phosphate + ATP -> Adenosyl cobinamide phosphate + ADP + H+ + phosphate  (cytosol)
   Genes: g.244937.CDS.972

27. alpha-ribazole 5-phosphate phosphatase, EC 3.1.3.73
   N1-(5-Phospho-alpha-D-ribosyl)-5,6-dimethylbenzimidazole + H2O -> phosphate + N1-(alpha-D-ribosyl)-5,6-dimethylbenzimidazole  (cytosol)
   Genes: unknown gene

28. sirohydrochlorin ferrochelatase, EC 4.99.1.4
   Fe2+ + sirohydrochlorin -> 3 H+ + Siroheme  (cytosol)
   Genes: g.244937.CDS.679 or g.244937.CDS.1518 or g.244937.CDS.813

29. threonine-phosphate decarboxylase
   H+ + L-Threonine O-3-phosphate -> D-1-Aminopropan-2-ol O-phosphate + CO2  (cytosol)
   Genes: g.244937.CDS.1424

Subsystem: Vitamin B12 metabolism